Cysteine and methionine metabolism in an organism or community that the file does not name
Subsystem of Pseudomonas_E_iridis_S35_bc30_testmultiplegenomes (TheMEMOLab/SalmonMicrobialGenomeAtlas_SMGA), a genome-scale metabolic model of an organism or community that the file does not name. It holds 25 reactions and 33 genes.
The model file names no subsystems; reactions are grouped by the subsystem or pathway that their identifiers have in BiGG, VMH, KEGG or MetaCyc, so a group may be only a fragment of its pathway.

1. S Adenosyl L homocysteine hydrolase (R_rxn00141), EC 3.3.1.1
   H2O + S-Adenosyl-L-homocysteine <-> Adenosine + L-Homocysteine  (cytosol)
   Genes: Pseudomonas_E_iridis_S35_bc30__testmultiplegenomes.RAST.CDS.195

2. 5 Methyltetrahydrofolate L homocysteine S methyltransferase (R_rxn00693), EC 2.1.1.13
   L-Homocysteine + 5-Methyltetrahydrofolate <-> L-Methionine + 5,6,7,8-Tetrahydrofolate  (cytosol)
   Genes: Pseudomonas_E_iridis_S35_bc30__testmultiplegenomes.RAST.CDS.2352

3. ATP L methionine S adenosyltransferase (R_rxn00126), EC 2.5.1.6
   ATP + H2O + L-Methionine -> H+ + Phosphate + Diphosphate + S-Adenosyl-L-methionine  (cytosol)
   Genes: Pseudomonas_E_iridis_S35_bc30__testmultiplegenomes.RAST.CDS.211

4. S adenosyl L methionine carboxy lyase 5 deoxy 5 adenosyl3 aminopropylmethylsulfonium forming (R_rxn00127), EC 4.1.1.50
   H+ + S-Adenosyl-L-methionine -> CO2 + S-Adenosylmethioninamine  (cytosol)
   Genes: Pseudomonas_E_iridis_S35_bc30__testmultiplegenomes.RAST.CDS.373

5. S adenosylmethioninamine putrescine 3 aminopropyltransferase (R_rxn01406), EC 2.5.1.16
   Putrescine + S-Adenosylmethioninamine -> H+ + Spermidine + 5-Methylthioadenosine  (cytosol)
   Genes: Pseudomonas_E_iridis_S35_bc30__testmultiplegenomes.RAST.CDS.3751 or Pseudomonas_E_iridis_S35_bc30__testmultiplegenomes.RAST.CDS.1550

6. 5 Methyltetrahydropteroyltri L glutamate L homocysteine S methyltransferase (R_rxn03052), EC 2.1.1.14
   L-Homocysteine + 5mthglu <-> L-Methionine + thglu  (cytosol)
   Genes: Pseudomonas_E_iridis_S35_bc30__testmultiplegenomes.RAST.CDS.961

7. R07396 (R_rxn05108), EC 2.6.1.5, 2.6.1.57
   L-Glutamate + 2-keto-4-methylthiobutyrate <-> 2-Oxoglutarate + L-Methionine  (cytosol)
   Genes: Pseudomonas_E_iridis_S35_bc30__testmultiplegenomes.RAST.CDS.902

8. L Cysteine 2 oxoglutarate aminotransferase (R_rxn00647), EC 2.6.1.1, 2.6.1.3
   2-Oxoglutarate + L-Cysteine <-> L-Glutamate + Mercaptopyruvate  (cytosol)
   Genes: Pseudomonas_E_iridis_S35_bc30__testmultiplegenomes.RAST.CDS.5645 or Pseudomonas_E_iridis_S35_bc30__testmultiplegenomes.RAST.CDS.2442 or Pseudomonas_E_iridis_S35_bc30__testmultiplegenomes.RAST.CDS.5574 or Pseudomonas_E_iridis_S35_bc30__testmultiplegenomes.RAST.CDS.5575 or Pseudomonas_E_iridis_S35_bc30__testmultiplegenomes.RAST.CDS.2015 or Pseudomonas_E_iridis_S35_bc30__testmultiplegenomes.RAST.CDS.2279 or Pseudomonas_E_iridis_S35_bc30__testmultiplegenomes.RAST.CDS.3693 or Pseudomonas_E_iridis_S35_bc30__testmultiplegenomes.RAST.CDS.4002

9. L methionine oxidized thioredoxin S oxidoreductase (R_rxn06077), EC 1.8.4.13, 1.8.4.14
   H2O + L-Methionine + Oxidized thioredoxin <-> Reduced thioredoxin + L-Methionine Sulfoxide  (cytosol)
   Genes: (Pseudomonas_E_iridis_S35_bc30__testmultiplegenomes.RAST.CDS.5056 or Pseudomonas_E_iridis_S35_bc30__testmultiplegenomes.RAST.CDS.3003) or Pseudomonas_E_iridis_S35_bc30__testmultiplegenomes.RAST.CDS.1563

10. O acetyl L homoserine acetate lyase L homocysteine forming (R_rxn06078)
   O Acetyl L homoserine + Thiosulfate + Reduced thioredoxin -> H+ + L-Homocysteine + Acetate + Sulfite + Oxidized thioredoxin  (cytosol)
   Genes: Pseudomonas_E_iridis_S35_bc30__testmultiplegenomes.RAST.CDS.3539

11. O3 Acetyl L serine acetate lyase adding hydrogen sulfide (R_rxn02246), EC 2.5.1.47, 2.5.1.48
   O-Acetyl-L-serine + Thiosulfate <-> H+ + Acetate + S-Sulfo-L-cysteine  (cytosol)
   Genes: Pseudomonas_E_iridis_S35_bc30__testmultiplegenomes.RAST.CDS.1314

12. acetyl CoA L serine O acetyltransferase (R_rxn00423), EC 2.3.1.30
   Acetyl-CoA + L-Serine -> CoA + O-Acetyl-L-serine  (cytosol)
   Genes: Pseudomonas_E_iridis_S35_bc30__testmultiplegenomes.RAST.CDS.883 or Pseudomonas_E_iridis_S35_bc30__testmultiplegenomes.RAST.CDS.5290

13. O3 acetyl L serine hydrogen sulfide 2 amino 2 carboxyethyltransferase (R_rxn00649), EC 2.5.1.47, 2.5.1.65
   O-Acetyl-L-serine + Hydrogen sulfide -> Acetate + L-Cysteine  (cytosol)
   Genes: Pseudomonas_E_iridis_S35_bc30__testmultiplegenomes.RAST.CDS.1314 or Pseudomonas_E_iridis_S35_bc30__testmultiplegenomes.RAST.CDS.4094

14. L Cysteine hydrogen sulfide lyase deaminating pyruvate forming (R_rxn00566), EC 4.1.99.1, 4.4.1.1, 4.4.1.28
   H2O + L-Cysteine -> H+ + Ammonium + Pyruvate + Hydrogen sulfide  (cytosol)
   Genes: Pseudomonas_E_iridis_S35_bc30__testmultiplegenomes.RAST.CDS.2215 or Pseudomonas_E_iridis_S35_bc30__testmultiplegenomes.RAST.CDS.2214

15. O acetyl L homoserine hydrogen sulfide S 3 amino 3 carboxypropyltransferase (R_rxn00952), EC 2.5.1.49, 4.2.99.10
   Hydrogen sulfide + O Acetyl L homoserine -> L-Homocysteine + Acetate  (cytosol)
   Genes: Pseudomonas_E_iridis_S35_bc30__testmultiplegenomes.RAST.CDS.3539

16. D cysteine sulfide lyase deaminating pyruvate forming (R_rxn01365), EC 4.4.1.15
   H2O + D-Cysteine <-> H+ + Ammonium + Pyruvate + Hydrogen sulfide  (cytosol)
   Genes: Pseudomonas_E_iridis_S35_bc30__testmultiplegenomes.RAST.CDS.5291

17. O4 succinyl L homoserine hydrogen sulfide S 3 amino 3 carboxypropyltransferase (R_rxn05957), EC 2.5.1.-, 2.5.1.48
   Hydrogen sulfide + O-Succinyl-L-homoserine -> L-Homocysteine + Succinate  (cytosol)
   Genes: Pseudomonas_E_iridis_S35_bc30__testmultiplegenomes.RAST.CDS.3539

18. O Succinyl L homoserine succinate lyase adding cysteine (R_rxn15395), EC 2.5.1.48, 4.2.99.9
   L-Cysteine + O-Succinyl-L-homoserine <-> H+ + Succinate + L-Cystathionine  (cytosol)
   Genes: Pseudomonas_E_iridis_S35_bc30__testmultiplegenomes.RAST.CDS.3539

19. Acetyl CoA L homoserine O acetyltransferase (R_rxn01303), EC 2.3.1.31
   Acetyl-CoA + L-Homoserine -> CoA + O Acetyl L homoserine  (cytosol)
   Genes: Pseudomonas_E_iridis_S35_bc30__testmultiplegenomes.RAST.CDS.153

20. 5 Methylthio 5 deoxy D ribose 1 phosphate ketol isomerase (R_rxn03057), EC 5.3.1.23
   5-Methylthio-5-deoxy-D-ribose 1-phosphate <-> 5-Methylthio-5-deoxy-D-ribulose 1-phosphate  (cytosol)
   Genes: Pseudomonas_E_iridis_S35_bc30__testmultiplegenomes.RAST.CDS.1468

21. S methyl 5 thio D ribulose 1 phosphate hydro lyase (R_rxn05104), EC 4.2.1.109
   5-Methylthio-5-deoxy-D-ribulose 1-phosphate -> H2O + 2,3-diketo-5-methylthio-1-phosphopentane  (cytosol)
   Genes: Pseudomonas_E_iridis_S35_bc30__testmultiplegenomes.RAST.CDS.3760

22. 2 3 diketo 5 methylthiopentyl 1 phosphate keto enol isomerase (R_rxn05105), EC 3.1.3.77, 5.3.2.5
   2,3-diketo-5-methylthio-1-phosphopentane <-> 2-Hydroxy-3-keto-5-methylthiopentenyl-1-phosphate  (cytosol)
   Genes: Pseudomonas_E_iridis_S35_bc30__testmultiplegenomes.RAST.CDS.3757

23. 2 hydroxy 5 methylthio 3 oxopent 1 enyl phosphate phosphohydrolase (R_rxn05106), EC 3.1.3.77, 3.1.3.87
   H2O + 2-Hydroxy-3-keto-5-methylthiopentenyl-1-phosphate -> Phosphate + 1,2-Dihydroxy-5-(methylthio)pent-1-en-3-one  (cytosol)
   Genes: Pseudomonas_E_iridis_S35_bc30__testmultiplegenomes.RAST.CDS.3757

24. 1 2 dihydroxy 5 methylthiopent 1 en 3 one oxygen oxidoreductase formate forming (R_rxn05092), EC 1.13.11.54
   O2 + 1,2-Dihydroxy-5-(methylthio)pent-1-en-3-one -> 2 H+ + Formate + 2-keto-4-methylthiobutyrate  (cytosol)
   Genes: Pseudomonas_E_iridis_S35_bc30__testmultiplegenomes.RAST.CDS.3759 or Pseudomonas_E_iridis_S35_bc30__testmultiplegenomes.RAST.CDS.3758

25. 5 methylthio 2 3 dioxopentyl phosphate phosphohydrolase isomerizing (R_rxn05107), EC 3.1.3.77
   H2O + 2,3-diketo-5-methylthio-1-phosphopentane -> Phosphate + 1,2-Dihydroxy-5-(methylthio)pent-1-en-3-one  (cytosol)
   Genes: Pseudomonas_E_iridis_S35_bc30__testmultiplegenomes.RAST.CDS.3757